Tropane, piperidine and pyridine alkaloid biosynthesis in Yersinia pestis (strain Z176003)
Subsystem of Path2Models BMID000000141048, a genome-scale metabolic model of Yersinia pestis (strain Z176003). It holds 2 reactions and 3 genes.
The model assigns no subsystems; reactions are grouped by the KEGG pathway of their KEGG reaction, so a group may be only a fragment of its pathway. Arrows are two-way because the pipeline did not curate directions.

reaction | equation | compartment | EC | gene rule | PMID
MNXR32168_i: L-Phenylalanine:2-oxoglutarate aminotransferase | 2-oxoglutarate + L-phenylalanine <-> keto-phenylpyruvate + L-glutamate | intracellular | 2.6.1.1, 2.6.1.24, 2.6.1.42, 2.6.1.5, 2.6.1.57, 2.6.1.58, 2.6.1.60, 2.6.1.7, 2.6.1.9 | YPZ3_0277 or YPZ3_1412 or YPZ3_1287 | -
MNXR8072_i: L-phenylalanine:pyruvate aminotransferase | pyruvate + L-phenylalanine <-> keto-phenylpyruvate + L-alanine zwitterion | intracellular | 2.6.1.58 | YPZ3_0277 or YPZ3_1287 or YPZ3_1412 | -